Propanoate metabolism in Orientia tsutsugamushi (strain Ikeda)
Subsystem of Path2Models BMID000000141817, a genome-scale metabolic model of Orientia tsutsugamushi (strain Ikeda). It holds 2 reactions and 2 genes.
The model assigns no subsystems; reactions are grouped by the KEGG pathway of their KEGG reaction, so a group may be only a fragment of its pathway. Arrows are two-way because the pipeline did not curate directions.

reaction | equation | compartment | EC | gene rule | PMID
Succinate:CoA ligase (ADP-forming) | ADP + phosphate + succinyl-CoA(5-) <=> CoA + succinate(2-) + ATP | intracellular | 6.2.1.4, 6.2.1.5 | OTT_1348 or OTT_1349 | -
Succinate:CoA ligase (GDP-forming) | H(+) + CoA + succinate(2-) + GTP <=> GDP(2-) + phosphate + succinyl-CoA(5-) | intracellular | 6.2.1.4 | OTT_1348 or OTT_1349 | -

Genes: OTT_1348, OTT_1349